androstenedione degradation II (anaerobic) in an organism or community that the file does not name
Subsystem of GCA_029023865.1 (dienerlab/2026_strain_course), a genome-scale metabolic model of an organism or community that the file does not name. It holds 19 reactions and 2 genes.

- CoA + 3-Oxoadipyl-CoA -> Acetyl-CoA + Succinyl-CoA in the cytosol. Succinyl-CoA:acetyl-CoA C-acyltransferase (EC 2.3.1.16, 2.3.1.9), encoded by CP118969_1_609 or CP118969_1_855. KEGG R00829; MetaNetX MNXR94967.
- Acetyl-CoA + Propionyl-CoA <-> CoA + 2-Methylacetoacetyl-CoA in the cytosol. acetyl-CoA:propanoyl-CoA 2-C-acetyltransferase (EC 2.3.1.16, 2.3.1.9), encoded by CP118969_1_609 or CP118969_1_855. KEGG R00927; MetaNetX MNXR95195.
- Acetyl-CoA + Butyryl-CoA <-> CoA + 3-Oxohexanoyl-CoA in the cytosol. butanoyl-CoA:acetyl-CoA C-butanoyltransferase (EC 2.3.1.16, 2.3.1.9), encoded by CP118969_1_609 or CP118969_1_855. KEGG R01177; MetaNetX MNXR95196.
- Acetyl-CoA + Octanoyl-CoA <-> CoA + 3-Oxodecanoyl-CoA in the cytosol. Octanoyl-CoA:acetyl-CoA C-acyltransferase (EC 2.3.1.16, 2.3.1.9), encoded by CP118969_1_609 or CP118969_1_855. KEGG R03778; MetaNetX MNXR95198.
- Acetyl-CoA + Myristoyl-CoA <-> CoA + 3-Oxopalmitoyl-CoA in the cytosol. myristoyl-CoA:acetylCoA C-myristoyltransferase (EC 2.3.1.16, 2.3.1.9), encoded by CP118969_1_609 or CP118969_1_855. KEGG R03991; MetaNetX MNXR95203.
- Acetyl-CoA + Decanoyl-CoA <-> CoA + 3-Oxododecanoyl-CoA in the cytosol. Decanoyl-CoA:acetyl-CoA C-acyltransferase (EC 2.3.1.16, 2.3.1.9), encoded by CP118969_1_609 or CP118969_1_855. KEGG R04742; MetaNetX MNXR95200.
- Acetyl-CoA + Hexanoyl-CoA <-> CoA + 3-Oxooctanoyl-CoA in the cytosol. Hexanoyl-CoA:acetyl-CoA C-acyltransferase (EC 2.3.1.16, 2.3.1.9), encoded by CP118969_1_609 or CP118969_1_855. KEGG R04747; MetaNetX MNXR109092.
- CoA + Benzoyl acetyl-CoA <-> H+ + Acetyl-CoA + Benzoyl-CoA in the cytosol. rxn03796 (EC 2.3.1.16, 2.3.1.9), encoded by CP118969_1_609 or CP118969_1_855. KEGG R05506; MetaNetX MNXR109642.
- Acetyl-CoA + Acyl-CoA <-> CoA + 3-Oxoacyl-CoA in the cytosol. Acyl-CoA:acetyl-CoA C-acyltransferase (EC 2.3.1.16, 2.3.1.9), encoded by CP118969_1_609 or CP118969_1_855. KEGG R00391; MetaNetX MNXR100928.
- Acetyl-CoA + Lauroyl-CoA <-> CoA + 3-Oxotetradecanoyl-CoA in the cytosol. Lauroyl-CoA:acetyl-CoA C-acyltransferase (EC 2.3.1.16, 2.3.1.9), encoded by CP118969_1_609 or CP118969_1_855. KEGG R03858; MetaNetX MNXR95201.
- Acetyl-CoA + OPC6-CoA <-> CoA + 3-Oxo-OPC8-CoA in the cytosol. rxn07681 (EC 2.3.1.16, 2.3.1.9), encoded by CP118969_1_609 or CP118969_1_855. KEGG R07891; MetaNetX MNXR111474.
- Acetyl-CoA + OPC4-CoA <-> CoA + 3-Oxo-OPC6-CoA in the cytosol. rxn07685 (EC 2.3.1.16, 2.3.1.9), encoded by CP118969_1_609 or CP118969_1_855. KEGG R07895; MetaNetX MNXR111478.
- Acetyl-CoA + (+)-7-Isojasmonic acid CoA <-> CoA + 3-Oxo-OPC4-CoA in the cytosol. rxn07689 (EC 2.3.1.16, 2.3.1.9), encoded by CP118969_1_609 or CP118969_1_855. KEGG R07899; MetaNetX MNXR111482.
- Acetyl-CoA + (4Z,7Z,10Z,13Z,16Z,19Z)-Docosahexaenoyl-CoA <-> CoA + (6Z,9Z,12Z,15Z,18Z,21Z)-3-Oxotetracosahexa-6,9,12,15,18,21-enoyl-CoA in the cytosol. rxn07727 (EC 2.3.1.16, 2.3.1.9), encoded by CP118969_1_609 or CP118969_1_855. KEGG R07937; MetaNetX MNXR111520.
- Acetyl-CoA + (4Z,7Z,10Z,13Z,16Z)-Docosapentaenoyl-CoA <-> CoA + (6Z,9Z,12Z,15Z,18Z)-3-Oxotetracosapenta-6,9,12,15,18-enoyl-CoA in the cytosol. rxn07743 (EC 2.3.1.16, 2.3.1.9), encoded by CP118969_1_609 or CP118969_1_855. KEGG R07953; MetaNetX MNXR111536.
- CoA + 7-Methyl-3-oxo-6-octenoyl-CoA <-> Acetyl-CoA + 5-Methylhex-4-enoyl-CoA in the cytosol. 7-methyl-3-oxo-6-octenoyl-CoA:acetyl-CoA C-acyltransferase (EC 2.3.1.16, 2.3.1.9), encoded by CP118969_1_609 or CP118969_1_855. KEGG R08091; MetaNetX MNXR111670.
- CoA + 5-Methyl-3-oxo-4-hexenoyl-CoA <-> H+ + Acetyl-CoA + Dimethylacryloyl-CoA in the cytosol. 3-methylcrotonyl-CoA:acetyl-CoA C-acyltransferase (EC 2.3.1.16, 2.3.1.9), encoded by CP118969_1_609 or CP118969_1_855. KEGG R08095; MetaNetX MNXR111674.
- CoA + 3alpha,7alpha-Dihydroxy-5beta-24-oxocholestanoyl-CoA -> Propionyl-CoA + Chenodeoxyglycocholoyl-CoA in the cytosol. acetyl-CoA C-acyltransferase, putative / 3-ketoacyl-CoA thiolase, putative (EC 2.3.1.16, 2.3.1.9), encoded by CP118969_1_609 or CP118969_1_855.
- CoA + 3-Oxostearoyl-CoA -> H+ + Acetyl-CoA + Palmitoyl-CoA in the cytosol. 3-ketoacyl-CoA thiolase (EC 2.3.1.16, 2.3.1.9), encoded by CP118969_1_609 or CP118969_1_855.

Genes: CP118969_1_609, CP118969_1_855